Path2Models BMID000000142250: Biosynthesis of siderophore group nonribosomal peptides
Organism: Escherichia coli O55:H7 str. RM12579
3 reactions and 4 genes.
The model assigns no subsystems; reactions are grouped by the KEGG pathway of their KEGG reaction, so a group may be only a fragment of its pathway. Arrows are two-way because the pipeline did not curate directions.

- chorismate(2-) <=> isochorismate(2-) in the intracellular. chorismate hydroxymutase (EC 5.4.4.2, 5.4.99.6), encoded by ECO55CA74_03705 or ECO55CA74_13890.
- H2O + isochorismate(2-) <=> 2,3-dihydroxy-2,3-dihydrobenzoate + pyruvate in the intracellular. Isochorismate pyruvate-hydrolase (EC 3.3.2.1), encoded by ECO55CA74_03715.
- H(+) + NADH(2-) + 2,3-dihydroxybenzoate <=> 2,3-dihydroxy-2,3-dihydrobenzoate + NAD(+) in the intracellular. 2,3-dihydro-2,3-dihydroxybenzoate:NAD+ oxidoreductase (EC 1.3.1.28), encoded by ECO55CA74_03720.

Genes: ECO55CA74_03705, ECO55CA74_13890, ECO55CA74_03720, ECO55CA74_03715